One subsystem of Path2Models BMID000000141816, a genome-scale metabolic model of Streptococcus suis (strain P1/7): 2 reactions and 4 genes.
The model assigns no subsystems; reactions are grouped by the KEGG pathway of their KEGG reaction, so a group may be only a fragment of its pathway. Arrows are two-way because the pipeline did not curate directions.

1. 2-phenylacetamide amidohydrolase, EC 3.5.1.4
   H(+) + H2O + 2-phenylacetamide <-> H(+) + NH4(+) + phenylacetate  (intracellular)
   Genes: SSU0283

2. R05551, EC 3.5.1.4, 3.5.1.49
   H2O + acrylamide <-> acrylate + NH4(+)  (intracellular)
   Genes: SSU0283 or MetaCyc_GJDS_39_MONOMER or MetaCyc_GJDS_319_MONOMER or MetaCyc_GJDS_1906_MONOMER

Subsystem: Styrene degradation